NAD Metabolism in Homo sapiens
Subsystem of Bordbar2011_HumanErythrocyteMet_COBRA (codekaust/ModelPolisher), a genome-scale metabolic model of Homo sapiens. It holds 11 reactions and 8 genes.

1. NAD kinase, EC 2.7.1.23
   ATP + Nicotinamide adenine dinucleotide -> ADP + H+ + Nicotinamide adenine dinucleotide phosphate  (cytoplasm)
   Genes: NADK [Nadk_AT1]
   Rhea 18629, 18630; KEGG R00104; MetaNetX MNXR101882

2. NADP nucleosidase, EC 3.2.2.6
   H2O + Nicotinamide adenine dinucleotide phosphate -> ADPribose 2'-phosphate + H+ + Nicotinamide  (cytoplasm)
   MetaNetX MNXR101895

3. Purine nucleoside phosphorylase, EC 2.4.2.-, 2.4.2.1
   Phosphate + N-Ribosylnicotinamide <-> H+ + Nicotinamide + alpha-D-Ribose 1-phosphate  (cytoplasm)
   Genes: ZNF384 [Np_AT1]
   KEGG R02294; MetaNetX MNXR103048

4. Nucleotide phosphatase, EC 2.4.2.1
   H+ + Nicotinate + alpha-D-Ribose 1-phosphate -> Nicotinate D-ribonucleoside + Phosphate  (cytoplasm)
   Genes: ZNF384 [Np_AT1]
   KEGG R02295; MetaNetX MNXR102011

5. Nicotinate D-ribonucleotide synthase (ATP), EC 2.7.1.173
   ATP + Nicotinate D-ribonucleoside -> ADP + H+ + Nicotinate D-ribonucleotide  (cytoplasm)
   Rhea 25568, 25569; KEGG R03347; MetaNetX MNXR101960

6. Nicotinate-nucleotide adenylyltransferase, EC 2.7.7.1, 2.7.7.18
   ATP + H+ + Nicotinate D-ribonucleotide <-> Deamino-NAD+ + Diphosphate  (cytoplasm)
   Genes: NMNAT3 [Nmnat3_AT1]
   Rhea 22860, 22861; KEGG R03005; MetaNetX MNXR101978

7. Nicotinate-mononucleotide adenylyltransferase, EC 6.3.5.1
   ATP + Deamino-NAD+ + L-Glutamine + H2O -> AMP + L-Glutamate + H+ + Nicotinamide adenine dinucleotide + Diphosphate  (cytoplasm)
   Genes: NADSYN1 [Nadsyn1_AT1]
   Rhea 24384, 24385; KEGG R00257; MetaNetX MNXR97678

8. 5'-nucleotidase, EC 3.1.3.-, 3.1.3.5
   H2O + Nicotinate D-ribonucleotide -> Nicotinate D-ribonucleoside + Phosphate  (cytoplasm)
   Genes: NT5C2 [Nt5C2_AT1]
   Rhea 30935, 30936; KEGG R03346; MetaNetX MNXR102027

9. NMNATr
   ATP + H+ + NMN <-> Nicotinamide adenine dinucleotide + Diphosphate  (cytoplasm)
   Genes: Nmnat3.1

10. NTD5_a, EC 3.1.3.35, 3.1.3.5, 3.1.3.89
   H2O + NMN -> Phosphate + N-Ribosylnicotinamide  (cytoplasm)
   Genes: Nt5C.1
   Rhea 11080, 11081; KEGG R01569; MetaNetX MNXR102035

11. Ribosylnicotinamide kinase, EC 2.7.1.22
   ATP + N-Ribosylnicotinamide -> ADP + H+ + NMN  (cytoplasm)
   Genes: NMRK1 [Nrk1_AT1]
   Rhea 14017, 14018; KEGG R02324; MetaNetX MNXR104069

Genes: NADK, NADSYN1, Nmnat3.1, NMNAT3, ZNF384, NT5C2, Nt5C.1, NMRK1